A KEGG organism pathway
Organism: Clavibacter sepedonicus (Prokaryotes > Bacteria > Actinomycetota > Clavibacter)
Projected from a reference pathway through KEGG orthologs, so not all of it need apply to this organism.

## Reaction sequence 1
1) Pyruvate => (S)-2-Acetolactate. (S)-2-Acetolactate + CO2 <=> 2 Pyruvate (R00226, EC 2.2.1.6). Catalysed by acetolactate synthase I/II/III large subunit: ilvB (CMS1414); acetolactate synthase I/III small subunit: ilvH (CMS1415).
2) (S)-2-Acetolactate <=> 3-Hydroxy-3-methyl-2-oxobutanoic acid (R05071, EC 1.1.1.86). Catalysed by ketol-acid reductoisomerase: ilvC (CMS1416).
3) 3-Hydroxy-3-methyl-2-oxobutanoic acid => (R)-2,3-Dihydroxy-3-methylbutanoate. (R)-2,3-Dihydroxy-3-methylbutanoate + NADP+ <=> 3-Hydroxy-3-methyl-2-oxobutanoic acid + NADPH + H+ (R04440, EC 1.1.1.86). Catalysed by ketol-acid reductoisomerase: ilvC.
- Alternative to steps 2-3: (S)-2-Acetolactate => (R)-2,3-Dihydroxy-3-methylbutanoate. (R)-2,3-Dihydroxy-3-methylbutanoate + NADP+ <=> (S)-2-Acetolactate + NADPH + H+ (R04439, EC 1.1.1.86). Catalysed by ketol-acid reductoisomerase: ilvC.
4) (R)-2,3-Dihydroxy-3-methylbutanoate => 3-Methyl-2-oxobutanoic acid. (R)-2,3-Dihydroxy-3-methylbutanoate <=> 3-Methyl-2-oxobutanoic acid + H2O (R04441, EC 4.2.1.9). Catalysed by dihydroxy-acid dehydratase: ilvD (CMS1413).
5) 3-Methyl-2-oxobutanoic acid <=> L-Valine. L-Valine + 2-Oxoglutarate <=> 3-Methyl-2-oxobutanoic acid + L-Glutamate (R01214, EC 2.6.1.42). Catalysed by branched-chain amino acid aminotransferase: ilvE (CMS1425).
6) New starting compound: 2-Oxobutanoate => (S)-2-Aceto-2-hydroxybutanoate. Pyruvate + 2-Oxobutanoate <=> (S)-2-Aceto-2-hydroxybutanoate + CO2 (R08648, EC 2.2.1.6). Catalysed by acetolactate synthase I/II/III large subunit: ilvB; acetolactate synthase I/III small subunit: ilvH.
7) (S)-2-Aceto-2-hydroxybutanoate <=> (R)-3-Hydroxy-3-methyl-2-oxopentanoate (R05069, EC 1.1.1.86). Catalysed by ketol-acid reductoisomerase: ilvC.
8) (R)-3-Hydroxy-3-methyl-2-oxopentanoate => (R)-2,3-Dihydroxy-3-methylpentanoate. (R)-2,3-Dihydroxy-3-methylpentanoate + NADP+ <=> (R)-3-Hydroxy-3-methyl-2-oxopentanoate + NADPH + H+ (R05068, EC 1.1.1.86). Catalysed by ketol-acid reductoisomerase: ilvC.
9) (R)-2,3-Dihydroxy-3-methylpentanoate => (S)-3-Methyl-2-oxopentanoic acid. (R)-2,3-Dihydroxy-3-methylpentanoate <=> (S)-3-Methyl-2-oxopentanoic acid + H2O (R05070, EC 4.2.1.9). Catalysed by dihydroxy-acid dehydratase: ilvD.
10) (S)-3-Methyl-2-oxopentanoic acid <=> L-Isoleucine. L-Isoleucine + 2-Oxoglutarate <=> (S)-3-Methyl-2-oxopentanoic acid + L-Glutamate (R02199, EC 2.6.1.42). Catalysed by branched-chain amino acid aminotransferase: ilvE.

## Reaction sequence 2
1) L-Aspartate => 4-Phospho-L-aspartate. ATP + L-Aspartate <=> ADP + 4-Phospho-L-aspartate (R00480, EC 2.7.2.4). Catalysed by aspartate kinase: CMS0160.
2) 4-Phospho-L-aspartate => L-Aspartate 4-semialdehyde. L-Aspartate 4-semialdehyde + Orthophosphate + NADP+ <=> 4-Phospho-L-aspartate + NADPH + H+ (R02291, EC 1.2.1.11). Catalysed by aspartate-semialdehyde dehydrogenase: CMS0161.
3) L-Aspartate 4-semialdehyde => (2S,4S)-4-Hydroxy-2,3,4,5-tetrahydrodipicolinate. L-Aspartate 4-semialdehyde + Pyruvate <=> (2S,4S)-4-Hydroxy-2,3,4,5-tetrahydrodipicolinate + H2O (R10147, EC 4.3.3.7). Catalysed by 4-hydroxy-tetrahydrodipicolinate synthase: CMS1198.
4) (2S,4S)-4-Hydroxy-2,3,4,5-tetrahydrodipicolinate => 2,3,4,5-Tetrahydrodipicolinate. 2,3,4,5-Tetrahydrodipicolinate + NAD+ + H2O <=> (2S,4S)-4-Hydroxy-2,3,4,5-tetrahydrodipicolinate + NADH + H+ (R04198, EC 1.17.1.8). Catalysed by 4-hydroxy-tetrahydrodipicolinate reductase: CMS1194. Alternatively: 2,3,4,5-Tetrahydrodipicolinate + NADP+ + H2O <=> (2S,4S)-4-Hydroxy-2,3,4,5-tetrahydrodipicolinate + NADPH + H+ (R04199, EC 1.17.1.8). Catalysed by 4-hydroxy-tetrahydrodipicolinate reductase: CMS1194.
5) 2,3,4,5-Tetrahydrodipicolinate => N-Succinyl-2-L-amino-6-oxoheptanedioate. Succinyl-CoA + 2,3,4,5-Tetrahydrodipicolinate + H2O <=> CoA + N-Succinyl-2-L-amino-6-oxoheptanedioate (R04365, EC 2.3.1.117). Catalysed by 2,3,4,5-tetrahydropyridine-2,6-dicarboxylate N-succinyltransferase: CMS1916.
6) N-Succinyl-2-L-amino-6-oxoheptanedioate => N-Succinyl-LL-2,6-diaminoheptanedioate. N-Succinyl-LL-2,6-diaminoheptanedioate + 2-Oxoglutarate <=> N-Succinyl-2-L-amino-6-oxoheptanedioate + L-Glutamate (R04475, EC 2.6.1.17). Catalysed by acetylornithine/N-succinyldiaminopimelate aminotransferase: argD (CMS1234); N-succinyldiaminopimelate aminotransferase: CMS2120.
7) N-Succinyl-LL-2,6-diaminoheptanedioate => LL-2,6-Diaminoheptanedioate. N-Succinyl-LL-2,6-diaminoheptanedioate + H2O <=> Succinate + LL-2,6-Diaminoheptanedioate (R02734, EC 3.5.1.18). Catalysed by succinyl-diaminopimelate desuccinylase: CMS1084, dapE (CMS1915).
8) LL-2,6-Diaminoheptanedioate <=> meso-2,6-Diaminoheptanedioate (R02735, EC 5.1.1.7). Catalysed by diaminopimelate epimerase: CMS1212.
9) meso-2,6-Diaminoheptanedioate => L-Lysine. meso-2,6-Diaminoheptanedioate <=> L-Lysine + CO2 (R00451, EC 4.1.1.20). Catalysed by diaminopimelate decarboxylase: lysA (CMS1476).

## Reaction sequence 3 (genes listed for only part of it)
1) L-Aspartate => 4-Phospho-L-aspartate. Reaction R00480 (CMS0160), as in step 1 of reaction sequence 2.
2) 4-Phospho-L-aspartate => L-Aspartate 4-semialdehyde. Reaction R02291 (CMS0161), as in step 2 of reaction sequence 2.
3) L-Aspartate 4-semialdehyde => L-Homoserine. L-Homoserine + NAD+ <=> L-Aspartate 4-semialdehyde + NADH + H+ (R01773, EC 1.1.1.3). Catalysed by homoserine dehydrogenase: CMS1477. Alternatively: L-Homoserine + NADP+ <=> L-Aspartate 4-semialdehyde + NADPH + H+ (R01775, EC 1.1.1.3). Catalysed by homoserine dehydrogenase: CMS1477.
4) L-Homoserine => O-Succinyl-L-homoserine. Succinyl-CoA + L-Homoserine <=> CoA + O-Succinyl-L-homoserine (R01777, EC 2.3.1.46). Catalysed by homoserine O-acetyltransferase/O-succinyltransferase: metX (CMS2058).
5) O-Succinyl-L-homoserine => L-Cystathionine. O-Succinyl-L-homoserine + L-Cysteine <=> L-Cystathionine + Succinate (R03260, EC 2.5.1.48). Catalysed by cystathionine gamma-synthase: CMS0128.
6) From the product of step 3: L-Homoserine => O-Phospho-L-homoserine. ATP + L-Homoserine <=> ADP + O-Phospho-L-homoserine (R01771, EC 2.7.1.39). Catalysed by homoserine kinase: thrB (CMS1479).
7) O-Phospho-L-homoserine => L-Cystathionine. Reaction R13363. No gene is listed for this step.
8) L-Cystathionine => L-Homocysteine. L-Cystathionine + H2O <=> L-Homocysteine + Ammonia + Pyruvate (R01286, EC 4.4.1.13). Catalysed by cysteine-S-conjugate beta-lyase: CMS0351.
9) L-Homocysteine => L-Methionine. 5-Methyltetrahydropteroyltri-L-glutamate + L-Homocysteine <=> Tetrahydropteroyltri-L-glutamate + L-Methionine (R04405, EC 2.1.1.14). Catalysed by 5-methyltetrahydropteroyltriglutamate--homocysteine methyltransferase: CMS0352, CMS1179.

## Reaction sequence 4
1) 5-Phospho-alpha-D-ribose 1-diphosphate => 1-(5-Phospho-D-ribosyl)-ATP. 1-(5-Phospho-D-ribosyl)-ATP + Diphosphate <=> ATP + 5-Phospho-alpha-D-ribose 1-diphosphate (R01071, EC 2.4.2.17). Catalysed by ATP phosphoribosyltransferase: hisG (CMS2016).
2) 1-(5-Phospho-D-ribosyl)-ATP => Phosphoribosyl-AMP. 1-(5-Phospho-D-ribosyl)-ATP + H2O <=> Phosphoribosyl-AMP + Diphosphate (R04035, EC 3.6.1.31). Catalysed by phosphoribosyl-ATP pyrophosphohydrolase: hisE (CMS2017).
3) Phosphoribosyl-AMP => 5-(5-Phospho-D-ribosylaminoformimino)-1-(5-phosphoribosyl)-imidazole-4-carboxamide. Phosphoribosyl-AMP + H2O <=> 5-(5-Phospho-D-ribosylaminoformimino)-1-(5-phosphoribosyl)-imidazole-4-carboxamide (R04037, EC 3.5.4.19). Catalysed by phosphoribosyl-AMP cyclohydrolase: hisI (CMS2014).
4) 5-(5-Phospho-D-ribosylaminoformimino)-1-(5-phosphoribosyl)-imidazole-4-carboxamide <=> N-(5'-Phospho-D-1'-ribulosylformimino)-5-amino-1-(5''-phospho-D-ribosyl)-4-imidazolecarboxamide (R04640, EC 5.3.1.16). Catalysed by phosphoribosyl isomerase A: priA (CMS1218).
5) N-(5'-Phospho-D-1'-ribulosylformimino)-5-amino-1-(5''-phospho-D-ribosyl)-4-imidazolecarboxamide => D-erythro-1-(Imidazol-4-yl)glycerol 3-phosphate. N-(5'-Phospho-D-1'-ribulosylformimino)-5-amino-1-(5''-phospho-D-ribosyl)-4-imidazolecarboxamide + L-Glutamine <=> D-erythro-1-(Imidazol-4-yl)glycerol 3-phosphate + 1-(5'-Phosphoribosyl)-5-amino-4-imidazolecarboxamide + L-Glutamate (R04558, EC 4.3.2.10). Catalysed by imidazole glycerol-phosphate synthase subunit HisF: hisF (CMS2015); imidazole glycerol-phosphate synthase subunit HisH: hisH (CMS1217).
6) D-erythro-1-(Imidazol-4-yl)glycerol 3-phosphate => 3-(Imidazol-4-yl)-2-oxopropyl phosphate. D-erythro-1-(Imidazol-4-yl)glycerol 3-phosphate <=> 3-(Imidazol-4-yl)-2-oxopropyl phosphate + H2O (R03457, EC 4.2.1.19). Catalysed by imidazoleglycerol-phosphate dehydratase: hisB (CMS1216).
7) 3-(Imidazol-4-yl)-2-oxopropyl phosphate => L-Histidinol phosphate. L-Histidinol phosphate + 2-Oxoglutarate <=> 3-(Imidazol-4-yl)-2-oxopropyl phosphate + L-Glutamate (R03243, EC 2.6.1.9). Catalysed by histidinol-phosphate aminotransferase: hisC (CMS1795), pat (CMS3080).
8) L-Histidinol phosphate => L-Histidinol. L-Histidinol phosphate + H2O <=> L-Histidinol + Orthophosphate (R03013, EC 3.1.3.15). Catalysed by histidinol-phosphatase: CMS2078.
9) L-Histidinol => L-Histidinal. L-Histidinol + NAD+ <=> L-Histidinal + NADH + H+ (R03012, EC 1.1.1.23). Catalysed by histidinol dehydrogenase: hisD (CMS1384).
10) L-Histidinal => L-Histidine. L-Histidinal + H2O + NAD+ <=> L-Histidine + NADH + H+ (R01163, EC 1.1.1.23). Catalysed by histidinol dehydrogenase: hisD.

## Reaction sequence 5
1) Glycerone phosphate <=> D-Glyceraldehyde 3-phosphate. D-Glyceraldehyde 3-phosphate <=> Glycerone phosphate (R01015, EC 5.3.1.1). Catalysed by triosephosphate isomerase (TIM): tpiA (CMS1986), tpiA (CMS2381).
2) D-Glyceraldehyde 3-phosphate <=> 3-Phospho-D-glyceroyl phosphate. D-Glyceraldehyde 3-phosphate + Orthophosphate + NAD+ <=> 3-Phospho-D-glyceroyl phosphate + NADH + H+ (R01061, EC 1.2.1.12). Catalysed by glyceraldehyde 3-phosphate dehydrogenase (phosphorylating): gap (CMS1988).
3) 3-Phospho-D-glyceroyl phosphate <=> 3-Phospho-D-glycerate. ATP + 3-Phospho-D-glycerate <=> ADP + 3-Phospho-D-glyceroyl phosphate (R01512, EC 2.7.2.3). Catalysed by phosphoglycerate kinase: pgk (CMS1987).
4) 3-Phospho-D-glycerate <=> 2-Phospho-D-glycerate. 2-Phospho-D-glycerate <=> 3-Phospho-D-glycerate (R01518, EC 5.4.2.11). Catalysed by 2,3-bisphosphoglycerate-dependent phosphoglycerate mutase: gpmA (CMS2739).
5) 2-Phospho-D-glycerate <=> Phosphoenolpyruvate. 2-Phospho-D-glycerate <=> Phosphoenolpyruvate + H2O (R00658, EC 4.2.1.11). Catalysed by enolase 1/2/3: eno (CMS2456).
6) Phosphoenolpyruvate => Pyruvate. ATP + Pyruvate <=> ADP + Phosphoenolpyruvate (R00200, EC 2.7.1.40). Catalysed by pyruvate kinase: pyk (CMS2004).

## Reaction sequence 6
1) L-Glutamate => N-Acetyl-L-glutamate. Acetyl-CoA + L-Glutamate <=> CoA + N-Acetyl-L-glutamate (R00259, EC 2.3.1.1). Catalysed by amino-acid N-acetyltransferase: CMS0556; glutamate N-acetyltransferase / amino-acid N-acetyltransferase: argJ (CMS1232); N-acetylglutamate synthase: CMS0895.
2) N-Acetyl-L-glutamate => N-Acetyl-L-glutamate 5-phosphate. ATP + N-Acetyl-L-glutamate <=> ADP + N-Acetyl-L-glutamate 5-phosphate (R02649, EC 2.7.2.8). Catalysed by acetylglutamate kinase: argB (CMS1233).
3) N-Acetyl-L-glutamate 5-phosphate => N-Acetyl-L-glutamate 5-semialdehyde. N-Acetyl-L-glutamate 5-semialdehyde + Orthophosphate + NADP+ <=> N-Acetyl-L-glutamate 5-phosphate + NADPH + H+ (R03443, EC 1.2.1.38). Catalysed by N-acetyl-gamma-glutamyl-phosphate reductase: argC (CMS1231).
4) N-Acetyl-L-glutamate 5-semialdehyde => N-Acetylornithine. N-Acetylornithine + 2-Oxoglutarate <=> N-Acetyl-L-glutamate 5-semialdehyde + L-Glutamate (R02283, EC 2.6.1.11). Catalysed by acetylornithine/N-succinyldiaminopimelate aminotransferase: argD.
5) N-Acetylornithine => L-Ornithine. N-Acetylornithine + L-Glutamate <=> L-Ornithine + N-Acetyl-L-glutamate (R02282, EC 2.3.1.35). Catalysed by glutamate N-acetyltransferase / amino-acid N-acetyltransferase: argJ.

## Reaction sequence 7
1) D-Fructose 6-phosphate + D-Glyceraldehyde 3-phosphate <=> D-Erythrose 4-phosphate + D-Xylulose 5-phosphate (R01067, EC 2.2.1.1). Catalysed by transketolase: tkt (CMS1978).
2) D-Erythrose 4-phosphate + D-Fructose 6-phosphate <=> Sedoheptulose 7-phosphate + D-Glyceraldehyde 3-phosphate. Sedoheptulose 7-phosphate + D-Glyceraldehyde 3-phosphate <=> D-Erythrose 4-phosphate + D-Fructose 6-phosphate (R08575, EC 2.2.1.2). Catalysed by transaldolase: tal (CMS1979).
3) Sedoheptulose 7-phosphate + D-Glyceraldehyde 3-phosphate <=> D-Ribose 5-phosphate + D-Xylulose 5-phosphate (R01641, EC 2.2.1.1). Catalysed by transketolase: tkt.
4) D-Xylulose 5-phosphate <=> D-Ribulose 5-phosphate. D-Ribulose 5-phosphate <=> D-Xylulose 5-phosphate (R01529, EC 5.1.3.1). Catalysed by ribulose-phosphate 3-epimerase: rpe (CMS2020).
5) D-Ribulose 5-phosphate <=> D-Ribose 5-phosphate. D-Ribose 5-phosphate <=> D-Ribulose 5-phosphate (R01056, EC 5.3.1.6). Catalysed by ribose 5-phosphate isomerase B: CMS1493, CMS2382.

## Reaction sequence 8
1) D-Ribulose 5-phosphate + Formaldehyde <=> D-arabino-Hex-3-ulose 6-phosphate (R05338, EC 4.1.2.43). Catalysed by 3-hexulose-6-phosphate synthase: hps (CMS1443).
2) D-arabino-Hex-3-ulose 6-phosphate <=> D-Fructose 6-phosphate (R05339, EC 5.3.1.27). Catalysed by 6-phospho-3-hexuloisomerase: rmpB (CMS1444).
3) D-Fructose 6-phosphate <=> D-Fructose 1,6-bisphosphate. ATP + D-Fructose 6-phosphate <=> ADP + D-Fructose 1,6-bisphosphate (R00756, EC 2.7.1.11). Catalysed by ATP-dependent phosphofructokinase / diphosphate-dependent phosphofructokinase: pfkA (CMS2832).
4) D-Fructose 1,6-bisphosphate <=> D-Glyceraldehyde 3-phosphate. D-Fructose 1,6-bisphosphate <=> Glycerone phosphate + D-Glyceraldehyde 3-phosphate (R01068, EC 4.1.2.13). Catalysed by fructose-bisphosphate aldolase, class II: fba (CMS2413).

## Reaction sequence 9
1) 3-Phospho-D-glycerate <=> 3-Phosphonooxypyruvate. 3-Phospho-D-glycerate + NAD+ <=> 3-Phosphonooxypyruvate + NADH + H+ (R01513, EC 1.1.1.95). Catalysed by D-3-phosphoglycerate dehydrogenase / 2-oxoglutarate reductase: serA (CMS1420).
2) 3-Phosphonooxypyruvate <=> O-Phospho-L-serine. O-Phospho-L-serine + 2-Oxoglutarate <=> 3-Phosphonooxypyruvate + L-Glutamate (R04173, EC 2.6.1.52). Catalysed by phosphoserine aminotransferase: serC (CMS2765).
3) O-Phospho-L-serine => L-Serine. O-Phospho-L-serine + H2O <=> L-Serine + Orthophosphate (R00582, EC 3.1.3.3). Catalysed by phosphoserine phosphatase: serB (CMS1964), CMS2278.

## Reaction sequence 10
1) Oxaloacetate + Acetyl-CoA => Citrate. Citrate + CoA <=> Acetyl-CoA + H2O + Oxaloacetate (R00351, EC 2.3.3.1, 2.3.3.5). Catalysed by citrate synthase: gltA (CMS2203); 2-methylcitrate synthase: CMS2312.
2) Citrate => Isocitrate. Citrate <=> cis-Aconitate + H2O (R01325, EC 4.2.1.3). Catalysed by aconitate hydratase A / 2-methylisocitrate dehydratase: acnA (CMS1643). Then: Isocitrate <=> cis-Aconitate + H2O (R01900, EC 4.2.1.3). Catalysed by aconitate hydratase A / 2-methylisocitrate dehydratase: acnA. Alternatively: Citrate <=> Isocitrate (R01324, EC 4.2.1.3). Catalysed by aconitate hydratase A / 2-methylisocitrate dehydratase: acnA.
3) Isocitrate => 2-Oxoglutarate. Isocitrate + NADP+ <=> Oxalosuccinate + NADPH + H+ (R01899, EC 1.1.1.42). Catalysed by isocitrate dehydrogenase: CMS0599. Then: Oxalosuccinate <=> 2-Oxoglutarate + CO2 (R00268, EC 1.1.1.42). Catalysed by isocitrate dehydrogenase: CMS0599. Alternatively: Isocitrate + NADP+ <=> 2-Oxoglutarate + CO2 + NADPH + H+ (R00267, EC 1.1.1.42). Catalysed by isocitrate dehydrogenase: CMS0599.

## Reaction sequence 11
1) L-Glutamate => L-Glutamyl 5-phosphate. ATP + L-Glutamate <=> ADP + L-Glutamyl 5-phosphate (R00239, EC 2.7.2.11). Catalysed by glutamate 5-kinase: proB (CMS1813).
2) L-Glutamyl 5-phosphate => L-Glutamate 5-semialdehyde. L-Glutamate 5-semialdehyde + Orthophosphate + NADP+ <=> L-Glutamyl 5-phosphate + NADPH + H+ (R03313, EC 1.2.1.41). Catalysed by glutamate-5-semialdehyde dehydrogenase: proA (CMS1812).
3) L-Glutamate 5-semialdehyde => (S)-1-Pyrroline-5-carboxylate. L-Glutamate 5-semialdehyde <=> (S)-1-Pyrroline-5-carboxylate + H2O (R03314). Non-enzymatic.
4) (S)-1-Pyrroline-5-carboxylate => L-Proline. L-Proline + NADP+ <=> (S)-1-Pyrroline-5-carboxylate + NADPH + H+ (R01251, EC 1.5.1.2). Catalysed by pyrroline-5-carboxylate reductase: proC (CMS2550).

## Reaction sequence 12
1) Carbamoyl phosphate + L-Ornithine => L-Citrulline. Carbamoyl phosphate + L-Ornithine <=> Orthophosphate + L-Citrulline (R01398, EC 2.1.3.3). Catalysed by ornithine carbamoyltransferase: argF (CMS1235).
2) L-Citrulline + L-Aspartate => N-(L-Arginino)succinate. ATP + L-Citrulline + L-Aspartate <=> AMP + Diphosphate + N-(L-Arginino)succinate (R01954, EC 6.3.4.5). Catalysed by argininosuccinate synthase: argG (CMS1236).
3) N-(L-Arginino)succinate => L-Arginine + Fumarate. N-(L-Arginino)succinate <=> Fumarate + L-Arginine (R01086, EC 4.3.2.1). Catalysed by argininosuccinate lyase: argH (CMS1237).

## Reaction sequence 13
1) L-Serine => O-Acetyl-L-serine. L-Serine + Acetyl-CoA <=> O-Acetyl-L-serine + CoA (R00586, EC 2.3.1.30). Catalysed by serine O-acetyltransferase: cysE (CMS0513).
2) O-Acetyl-L-serine + Hydrogen sulfide => L-Cysteine. O-Acetyl-L-serine + Hydrogen sulfide <=> L-Cysteine + Acetate (R00897, EC 2.5.1.47). Catalysed by cysteine synthase: CMS0512.

## Reaction sequence 14 (genes listed for only part of it)
1) Phosphoenolpyruvate + D-Erythrose 4-phosphate => 2-Dehydro-3-deoxy-D-arabino-heptonate 7-phosphate. Phosphoenolpyruvate + D-Erythrose 4-phosphate + H2O <=> 2-Dehydro-3-deoxy-D-arabino-heptonate 7-phosphate + Orthophosphate (R01826, EC 2.5.1.54). Catalysed by 3-deoxy-7-phosphoheptulonate synthase: aroH (CMS1357).
2) 2-Dehydro-3-deoxy-D-arabino-heptonate 7-phosphate => 3-Dehydroquinate. 2-Dehydro-3-deoxy-D-arabino-heptonate 7-phosphate <=> 3-Dehydroquinate + Orthophosphate (R03083, EC 4.2.3.4). Catalysed by 3-dehydroquinate synthase: CMS0735.
3) 3-Dehydroquinate => 3-Dehydroshikimate. 3-Dehydroquinate <=> 3-Dehydroshikimate + H2O (R03084, EC 4.2.1.10). Catalysed by 3-dehydroquinate dehydratase II: aroQ (CMS2042).
4) 3-Dehydroshikimate => Shikimate. Reaction R02413. No gene is listed for this step.
5) Shikimate => Shikimate 3-phosphate. ATP + Shikimate <=> ADP + Shikimate 3-phosphate (R02412, EC 2.7.1.71). Catalysed by shikimate kinase: CMS0734.
6) Shikimate 3-phosphate => 5-O-(1-Carboxyvinyl)-3-phosphoshikimate. Phosphoenolpyruvate + Shikimate 3-phosphate <=> Orthophosphate + 5-O-(1-Carboxyvinyl)-3-phosphoshikimate (R03460, EC 2.5.1.19). Catalysed by 3-phosphoshikimate 1-carboxyvinyltransferase: aroA (CMS2076).
7) 5-O-(1-Carboxyvinyl)-3-phosphoshikimate => Chorismate. 5-O-(1-Carboxyvinyl)-3-phosphoshikimate <=> Chorismate + Orthophosphate (R01714, EC 4.2.3.5). Catalysed by chorismate synthase: CMS0733.

## Reaction sequence 15
1) Chorismate => Anthranilate. Chorismate + Ammonia <=> Anthranilate + Pyruvate + H2O (R00985, EC 4.1.3.27). Catalysed by anthranilate synthase component I: trpE (CMS2013). Alternatively: Chorismate + L-Glutamine <=> Anthranilate + Pyruvate + L-Glutamate (R00986, EC 4.1.3.27). Catalysed by anthranilate synthase component I: trpE.
2) Anthranilate => N-(5-Phospho-D-ribosyl)anthranilate. N-(5-Phospho-D-ribosyl)anthranilate + Diphosphate <=> Anthranilate + 5-Phospho-alpha-D-ribose 1-diphosphate (R01073, EC 2.4.2.18). Catalysed by anthranilate phosphoribosyltransferase: trpD (CMS0699).
3) N-(5-Phospho-D-ribosyl)anthranilate <=> 1-(2-Carboxyphenylamino)-1-deoxy-D-ribulose 5-phosphate (R03509, EC 5.3.1.24). Catalysed by phosphoribosyl isomerase A: priA.
4) 1-(2-Carboxyphenylamino)-1-deoxy-D-ribulose 5-phosphate => Indoleglycerol phosphate. 1-(2-Carboxyphenylamino)-1-deoxy-D-ribulose 5-phosphate <=> Indoleglycerol phosphate + CO2 + H2O (R03508, EC 4.1.1.48). Catalysed by indole-3-glycerol phosphate synthase: trpC (CMS2010).
5) Indoleglycerol phosphate => L-Tryptophan. L-Serine + Indoleglycerol phosphate <=> L-Tryptophan + D-Glyceraldehyde 3-phosphate + H2O (R02722, EC 4.2.1.20). Catalysed by tryptophan synthase alpha chain: trpA (CMS2008); tryptophan synthase beta chain: trpB (CMS2009).

## Reaction sequence 16
1) Chorismate <=> Prephenate (R01715, EC 5.4.99.5). Catalysed by chorismate mutase: CMS2281; chorismate mutase: aroQ (CMS0845).
2) Prephenate => Phenylpyruvate. Prephenate <=> Phenylpyruvate + H2O + CO2 (R01373, EC 4.2.1.51). Catalysed by prephenate dehydratase: pheA (CMS0427).
3) Phenylpyruvate => L-Phenylalanine. L-Phenylalanine + 2-Oxoglutarate <=> Phenylpyruvate + L-Glutamate (R00694, EC 2.6.1.1, 2.6.1.9). Catalysed by aspartate aminotransferase: aspC (CMS2621); histidinol-phosphate aminotransferase: hisC, pat.

## Reaction sequence 17
1) Chorismate => Prephenate. Reaction R01715 (CMS2281, aroQ), as in step 1 of reaction sequence 16.
2) Prephenate => 3-(4-Hydroxyphenyl)pyruvate. Prephenate + NAD+ <=> 3-(4-Hydroxyphenyl)pyruvate + CO2 + NADH + H+ (R01728, EC 1.3.1.12). Catalysed by prephenate dehydrogenase: CMS1256.
3) 3-(4-Hydroxyphenyl)pyruvate => L-Tyrosine. L-Tyrosine + 2-Oxoglutarate <=> 3-(4-Hydroxyphenyl)pyruvate + L-Glutamate (R00734, EC 2.6.1.1, 2.6.1.9). Catalysed by aspartate aminotransferase: aspC; histidinol-phosphate aminotransferase: hisC, pat.

## Reaction sequence 18 (genes listed for only part of it)
1) Pyruvate => (R)-2-Methylmalate. Reaction R07399. No gene is listed for this step.
2) (R)-2-Methylmalate => 2-Methylmaleate. (R)-2-Methylmalate <=> 2-Methylmaleate + H2O (R03896, EC 4.2.1.35). Catalysed by 3-isopropylmalate/(R)-2-methylmalate dehydratase large subunit: leuC (CMS2052); 3-isopropylmalate/(R)-2-methylmalate dehydratase small subunit: leuD (CMS2051).
3) 2-Methylmaleate => D-erythro-3-Methylmalate. 2-Methylmaleate + H2O <=> D-erythro-3-Methylmalate (R03898, EC 4.2.1.35). Catalysed by 3-isopropylmalate/(R)-2-methylmalate dehydratase large subunit: leuC; 3-isopropylmalate/(R)-2-methylmalate dehydratase small subunit: leuD.
4) D-erythro-3-Methylmalate => 2-Oxobutanoate. 2-Oxobutanoate + CO2 + NADH + H+ <=> D-erythro-3-Methylmalate + NAD+ (R00994, EC 1.1.1.85). Catalysed by 3-isopropylmalate dehydrogenase: leuB (CMS1424).

## Further reactions
- L-Threonine => 2-Oxobutanoate. L-Threonine <=> 2-Oxobutanoate + Ammonia (R00996, EC 4.3.1.19). Catalysed by threonine dehydratase: CMS2433.
- L-Methionine => S-Adenosyl-L-methionine. Orthophosphate + Diphosphate + S-Adenosyl-L-methionine <=> ATP + L-Methionine + H2O (R00177, EC 2.5.1.6). Catalysed by S-adenosylmethionine synthetase: metK (CMS2024).
- L-Arginine => L-Ornithine + Urea. L-Arginine + H2O <=> L-Ornithine + Urea (R00551, EC 3.5.3.1). Catalysed by arginase: CMS1455.
- O-Phospho-L-homoserine => L-Threonine. O-Phospho-L-homoserine + H2O <=> L-Threonine + Orthophosphate (R01466, EC 4.2.3.1). Catalysed by threonine synthase: thrC (CMS1478).
- L-Arogenate => L-Phenylalanine. L-Arogenate <=> L-Phenylalanine + H2O + CO2 (R00691, EC 4.2.1.51). Catalysed by prephenate dehydratase: pheA.
- L-Serine + L-Homocysteine => L-Cystathionine. L-Serine + L-Homocysteine <=> L-Cystathionine + H2O (R01290, EC 4.2.1.22). Catalysed by cystathionine beta-synthase: CMS0127.
- D-Ribose 5-phosphate => 5-Phospho-alpha-D-ribose 1-diphosphate. ATP + D-Ribose 5-phosphate <=> AMP + 5-Phospho-alpha-D-ribose 1-diphosphate (R01049, EC 2.7.6.1). Catalysed by ribose-phosphate pyrophosphokinase: CMS2276, prs (CMS2469).
- Pyruvate => Oxaloacetate. ATP + Pyruvate + HCO3- <=> ADP + Orthophosphate + Oxaloacetate (R00344, EC 6.4.1.1). Catalysed by pyruvate carboxylase: pyc (CMS1351).
- 3-Methyl-2-oxobutanoic acid => alpha-Isopropylmalate. alpha-Isopropylmalate + CoA <=> Acetyl-CoA + 3-Methyl-2-oxobutanoic acid + H2O (R01213, EC 2.3.3.13). Catalysed by 2-isopropylmalate synthase: leuA (CMS1727).
- alpha-Isopropylmalate => (2R,3S)-3-Isopropylmalate. (2R,3S)-3-Isopropylmalate <=> alpha-Isopropylmalate (R10170, EC 4.2.1.33). Catalysed by 3-isopropylmalate/(R)-2-methylmalate dehydratase large subunit: leuC; 3-isopropylmalate/(R)-2-methylmalate dehydratase small subunit: leuD.
- (2R,3S)-3-Isopropylmalate => 4-Methyl-2-oxopentanoate. (2R,3S)-3-Isopropylmalate + NAD+ <=> 4-Methyl-2-oxopentanoate + CO2 + NADH + H+ (R10052, EC 1.1.1.85). Catalysed by 3-isopropylmalate dehydrogenase: leuB.
- L-Aspartate <=> Oxaloacetate. L-Aspartate + 2-Oxoglutarate <=> Oxaloacetate + L-Glutamate (R00355, EC 2.6.1.1). Catalysed by aspartate aminotransferase: aspC.
- L-Glutamate => L-Glutamine. ATP + L-Glutamate + Ammonia <=> ADP + Orthophosphate + L-Glutamine (R00253, EC 6.3.1.2). Catalysed by glutamine synthetase: glnA2 (CMS1617), glnA (CMS1619).
- L-Glutamine => L-Glutamate. 2 L-Glutamate + NADP+ <=> L-Glutamine + 2-Oxoglutarate + NADPH + H+ (R00114, EC 1.4.1.13). Catalysed by glutamate synthase (NADPH) large chain: CMS2006; glutamate synthase (NADPH) small chain: CMS2005.
- L-Threonine <=> Glycine. L-Threonine <=> Glycine + Acetaldehyde (R00751, EC 4.1.2.48). Catalysed by threonine aldolase: CMS1932.
- Glycine <=> L-Serine. 5,10-Methylenetetrahydrofolate + Glycine + H2O <=> Tetrahydrofolate + L-Serine (R00945, EC 2.1.2.1). Catalysed by glycine hydroxymethyltransferase: CMS0586.
- L-Serine => Pyruvate. L-Serine <=> Pyruvate + Ammonia (R00220, EC 4.3.1.17, 4.3.1.19). Catalysed by L-serine dehydratase: sdaA (CMS2345); threonine dehydratase: CMS2433.
- (S)-1-Pyrroline-5-carboxylate => L-Proline. L-Proline + NAD+ <=> (S)-1-Pyrroline-5-carboxylate + NADH + H+ (R01248, EC 1.5.1.2). Catalysed by pyrroline-5-carboxylate reductase: proC.
- O-Phospho-L-serine => L-Cysteine. O-Phospho-L-serine + Hydrogen sulfide <=> L-Cysteine + Orthophosphate (R07274, EC 2.5.1.47). Catalysed by cysteine synthase: CMS0512.
- L-Histidinol => L-Histidine. L-Histidinol + 2 NAD+ + H2O <=> L-Histidine + 2 NADH + 2 H+ (R01158, EC 1.1.1.23). Catalysed by histidinol dehydrogenase: hisD.
- L-Leucine <=> 4-Methyl-2-oxopentanoate. L-Leucine + 2-Oxoglutarate <=> 4-Methyl-2-oxopentanoate + L-Glutamate (R01090, EC 2.6.1.42). Catalysed by branched-chain amino acid aminotransferase: ilvE.

Name of this pathway: Biosynthesis of amino acids - Clavibacter sepedonicus
KEGG pathway cms01230
Class: Pathway map

## Modules complete in this genome
- Valine/isoleucine biosynthesis, pyruvate => valine / 2-oxobutanoate => isoleucine (M00019)
- Serine biosynthesis, glycerate-3P => serine (M00020)
- Cysteine biosynthesis, serine => cysteine (M00021)
- Histidine biosynthesis, PRPP => histidine (M00026)
- Ornithine biosynthesis, glutamate => ornithine (M00028)
- Formaldehyde assimilation, ribulose monophosphate pathway (M00345)
- Citrate cycle, first carbon oxidation, oxaloacetate => 2-oxoglutarate (M00010)
- Glycolysis, core module involving three-carbon compounds (M00002)
- PRPP biosynthesis, ribose-5P => PRPP (M00005)
- Pentose phosphate pathway, non-oxidative phase, fructose-6P => ribose-5P (M00007)
- Proline biosynthesis, glutamate => proline (M00015)
- Lysine biosynthesis, succinyl-DAP pathway, aspartate => lysine (M00016)
- Methionine biosynthesis, aspartate => homoserine => methionine (M00017)
- Threonine biosynthesis, aspartate => homoserine => threonine (M00018)
- Isoleucine biosynthesis, threonine => 2-oxobutanoate => isoleucine (M00570)
- Leucine biosynthesis, 2-oxoisovalerate => 2-oxoisocaproate (M00432)
- Arginine biosynthesis, ornithine => arginine (M00844)
